One subsystem of reduced_model_ZeLa_P6_Bio144 (LewisLabUCSD/iCHO3K), a genome-scale metabolic model of an organism or community that the file does not name: 19 reactions and 25 genes.

- atp c10h12n5o13p3 + l-fucose => proton + adp c10h12n5o10p2 + l-fucose 1-phosphate in the cytosol. Fucokinase (EC 2.7.1.52), encoded by Fcsk.
- proton + gtp c10h12n5o14p3 + l-fucose 1-phosphate <=> diphosphate + gdp-l-fucose in the cytosol. fucose-1-phosphate guanylyltransferase (EC 2.7.7.30), encoded by Fpgt.
- atp c10h12n5o13p3 + d-mannose => proton + adp c10h12n5o10p2 + d-mannose 6-phosphate in the cytosol. hexokinase (D-mannose:ATP) (EC 2.7.1.1, 2.7.1.7), encoded by Gck or Hk1 or Hk2 or Hk3 or Hkdc1.
- d-mannose 6-phosphate <=> d-fructose 6-phosphate in the cytosol. mannose-6-phosphate isomerase (EC 5.3.1.8), encoded by Mpi.
- Uridine 5'-triphosphate + d-fructose 6-phosphate => proton + d-fructose 1,6-bisphosphate + udp c9h11n2o12p2 in the cytosol. phosphofructokinase (UTP-dependent), encoded by Pfkp or Pfkl or Pfkm or (Pfkp and Pfkl) or (Pfkp and Pfkm) or (Pfkm and Pfkl).
- atp c10h12n5o13p3 + d-fructose 6-phosphate => proton + adp c10h12n5o10p2 + d fructose 2 6 bisphosphate c6h10o12p2 in the cytosol. 6-phosphofructo-2-kinase (EC 2.7.1.105), encoded by Pfkfb1 or Pfkfb3 or Pfkfb4 or Pfkfb2.
- h2o + d fructose 2 6 bisphosphate c6h10o12p2 => phosphate + d-fructose 6-phosphate in the cytosol. Fructose-2,6-bisphosphate 2-phosphatase (EC 3.1.3.46), encoded by Pfkfb1 or Pfkfb3 or Pfkfb4 or Pfkfb2 or Tigar.
- d-mannose 1-phosphate <=> d-mannose 6-phosphate in the cytosol. phosphomannomutase (EC 5.4.2.8), encoded by Pmm2 or Pmm1.
- proton + gdp c10h12n5o11p2 + d-mannose 1-phosphate => phosphate + gdp-d-mannose in the cytosol. mannose-1-phosphate guanylyltransferase (GDP) (EC 2.7.7.22), encoded by Gmppa or Gmppb.
- gdp-d-mannose => h2o + gdp-4-dehydro-6-deoxy-d-mannose in the cytosol. GDP-D-mannose dehydratase (EC 4.2.1.47), encoded by Gmds.
- proton + gtp c10h12n5o14p3 + d-mannose 1-phosphate => diphosphate + gdp-d-mannose in the cytosol. GTP:alpha-D-mannose-1-phosphate guanylyltransferase Fructose and mannose metabolism EC:2.7.7.13, encoded by Gmppa or Gmppb.
- itp c10h11n4o14p3 + d-mannose => proton + idp c10h11n4o11p2 + d-mannose 6-phosphate in the cytosol. Glycolysis / Glyconeogenesis EC:2.7.1.1, encoded by Hk1 or Hk2 or Hk3.
- datp c10h12n5o12p3 + d-mannose => proton + dadp c10h12n5o9p2 + d-mannose 6-phosphate in the cytosol. Glycolysis / Glyconeogenesis EC:2.7.1.1, encoded by Hk1 or Hk2 or Hk3.
- proton + nicotinamide adenine dinucleotide phosphate - reduced + d-glucose => nicotinamide adenine dinucleotide phosphate + Sorbitol in the cytosol. D-sorbitol reductase (EC 1.1.1.19, 1.1.1.2, 1.1.1.21), encoded by Akr1a1 or Akr1b1.
- nicotinamide adenine dinucleotide + Sorbitol => proton + nicotinamide adenine dinucleotide - reduced + d-fructose in the cytosol. D-sorbitol dehydrogenase (D-fructose producing) (EC 1.1.1.14, 1.1.1.15), encoded by Sord.
- atp c10h12n5o13p3 + d-fructose => proton + adp c10h12n5o10p2 + d-fructose 6-phosphate in the cytosol. hexokinase (D-fructose:ATP) (EC 2.7.1.1, 2.7.1.4), encoded by Gck or Hk1 or Hk2 or Hk3 or Hkdc1.
- itp c10h11n4o14p3 + d-fructose => proton + d-fructose 6-phosphate + idp c10h11n4o11p2 in the cytosol. Glycolysis / Glyconeogenesis EC:2.7.1.1, encoded by Hk1 or Hk2 or Hk3.
- datp c10h12n5o12p3 + d-fructose => proton + d-fructose 6-phosphate + dadp c10h12n5o9p2 in the cytosol. Glycolysis / Glyconeogenesis EC:2.7.1.1, encoded by Hk1 or Hk2 or Hk3.
- atp c10h12n5o13p3 + d-glyceraldehyde => proton + adp c10h12n5o10p2 + glyceraldehyde 3-phosphate in the cytosol. triokinase (EC 2.7.1.28), encoded by Tkfc.

Genes: Pfkp, Pfkl, Pfkm, Fpgt, Pfkfb1, Pfkfb3, Pfkfb4, Pfkfb2, Tigar, Fcsk, Gmds, Gck, Hk1, Hk2, Hk3, Hkdc1, Gmppa, Gmppb, Mpi, Pmm2, Pmm1, Sord, Akr1a1, Akr1b1, Tkfc

Subsystem: FRUCTOSE AND MANNOSE METABOLISM